SRR9220310.asm1 (Gibbons-Lab/2021_microbiome_course_data): Selenoamino acid metabolism
Organism: an organism or community that the file does not name
4 reactions and 2 genes.
The model file names no subsystems; reactions are grouped by the subsystem or pathway that their identifiers have in BiGG, VMH, KEGG or MetaCyc, so a group may be only a fragment of its pathway.

- H2O + Se-Adenosylselenohomocysteine → Adenosine + Selenohomocysteine in the cytosol. Se-Adenosylselenohomocysteine hydrolase (EC 3.3.1.1), encoded by k141_66_17. MetaNetX MNXR104302.
- H2O + Se-Adenosylselenohomocysteine ⇌ Adenosine + Selenohomocysteine in the cytosol. Se-Adenosylselenohomocysteine hydrolase (EC 3.3.1.1), encoded by k141_66_17. MetaNetX MNXR104302.
- O-Acetyl-L-serine + Selenide → Acetate + Selenocysteine in the cytosol. O3-Acetyl-L-serine acetate-lyase (adding hydrogen sulfide), cytosol (EC 2.5.1.47), encoded by k141_42_14. KEGG R03601; MetaNetX MNXR95414.
- NADPH + Selenocysteine → L-Alanine + NADP+ + Selenide in the cytosol. Selenocysteine lyase (nadph), no gene assigned. MetaNetX MNXR104313.

Genes: k141_42_14, k141_66_17